# beta-Alanine metabolism - Pseudomonas oryzihabitans USDA-ARS-USMARC-56511
KEGG pathway por00410
Organism: Pseudomonas oryzihabitans USDA-ARS-USMARC-56511 (Prokaryotes > Bacteria > other Gammaproteobacteria > Pseudomonas)
Genes are placed on KEGG's reference pathway by orthology. The organism may not use every step.
Class: Metabolism > Metabolism of other amino acids

Reactions
- Propenoyl-CoA <=> 3-Hydroxypropionyl-CoA. 3-Hydroxypropionyl-CoA <=> Propenoyl-CoA + H2O (R03045, EC 4.2.1.17). Catalysed by enoyl-CoA hydratase: APT59_08980, APT59_12600; 3-hydroxyacyl-CoA dehydrogenase / enoyl-CoA hydratase / 3-hydroxybutyryl-CoA epimerase / enoyl-CoA isomerase: fadB (APT59_16610).
- 3-Oxopropanoate => Acetyl-CoA. 3-Oxopropanoate + CoA + NAD+ <=> Acetyl-CoA + CO2 + NADH + H+ (R00705, EC 1.2.1.18, 1.2.1.27). Catalysed by malonate-semialdehyde dehydrogenase (acetylating) / methylmalonate-semialdehyde dehydrogenase: APT59_09060, APT59_14910.
- 3-Oxopropanoate => Acetyl-CoA. 3-Oxopropanoate + CoA + NADP+ <=> Acetyl-CoA + CO2 + NADPH + H+ (R00706, EC 1.2.1.18). Catalysed by malonate-semialdehyde dehydrogenase (acetylating) / methylmalonate-semialdehyde dehydrogenase: APT59_09060, APT59_14910.
- 3-Oxopropanoate <=> beta-Alanine. L-Alanine + 3-Oxopropanoate <=> Pyruvate + beta-Alanine (R00907, EC 2.6.1.18). Catalysed by beta-alanine--pyruvate transaminase: APT59_14915.
- beta-Alanine => Pantothenate. ATP + (R)-Pantoate + beta-Alanine <=> AMP + Diphosphate + Pantothenate (R02473, EC 6.3.2.1). Catalysed by pantoate--beta-alanine ligase: APT59_02050.
- 3-Ureidopropionate <=> beta-Alanine. 3-Ureidopropionate + H2O <=> beta-Alanine + CO2 + Ammonia (R00905, EC 3.5.1.6). Catalysed by beta-ureidopropionase / N-carbamoyl-L-amino-acid hydrolase: APT59_15430.
- 3-Aminopropanal => beta-Alanine. 3-Aminopropanal + NAD+ + H2O <=> beta-Alanine + NADH + H+ (R00904, EC 1.2.1.3). Catalysed by aldehyde dehydrogenase (NAD+): APT59_10535, APT59_19430.
- 4-Aminobutyraldehyde => 4-Aminobutanoate. 4-Aminobutyraldehyde + NAD+ + H2O <=> 4-Aminobutanoate + NADH + H+ (R02549, EC 1.2.1.3). Catalysed by aldehyde dehydrogenase (NAD+): APT59_10535, APT59_19430.

Compounds on the reference map, across all species
Acetyl-CoA; L-Aspartate; Malonyl-CoA; beta-Alanine; Propanoyl-CoA; Uracil; L-Histidine; 3-Oxopropanoate; Spermidine; 4-Aminobutanoate; Malonate; Carnosine; 5,6-Dihydrouracil; 4-Aminobutyraldehyde; Spermine; Propynoate; Pantothenate; Propenoyl-CoA; 1,3-Diaminopropane; 3-Hydroxypropanoate; N-Acetyl-beta-alanine; beta-Alanyl-N(pi)-methyl-L-histidine; beta-Alanyl-CoA; 3-Ureidopropionate; D-4'-Phosphopantothenate; Quinolinate; beta-Alanyl-L-arginine; beta-Alanyl-L-lysine; 3-Aminopropanal; 3-Hydroxypropionyl-CoA; beta-Nitropropanoate; 3-Aminopropiononitrile

Related pathways
- Fatty acid biosynthesis; Pyrimidine metabolism; Alanine, aspartate and glutamate metabolism; Arginine and proline metabolism; Cyanoamino acid metabolism; Propanoate metabolism; Pantothenate and CoA biosynthesis
